One subsystem of KBase model GCF_000981765.1, a genome-scale metabolic model of Kangiella geojedonensis: 3 reactions and 3 genes.
The model file names no subsystems; reactions are grouped by the subsystem or pathway that their identifiers have in BiGG, VMH, KEGG or MetaCyc, so a group may be only a fragment of its pathway.

- L-Alanine + H+ + Pimeloyl-CoA => CoA + CO2 + 8-Amino-7-oxononanoate in the cytosol. 6-Carboxyhexanoyl-CoA:L-alanine C-carboxyhexanoyltransferase (decarboxylating) (EC 2.3.1.47), encoded by TQ33_RS02200.
- S-Adenosyl-L-methionine + 8-Amino-7-oxononanoate <=> 7-8-Diaminononanoate + S-Adenosyl-4-methylthio-2-oxobutanoate in the cytosol. S-Adenosyl-L-methionine:8-amino-7-oxononanoate aminotransferase (EC 2.6.1.62), encoded by TQ33_RS10740.
- ATP + CO2 + 7-8-Diaminononanoate => ADP + Phosphate + 3 H+ + Dethiobiotin in the cytosol. 7,8-Diaminononanoate:carbon-dioxide cyclo-ligase (EC 6.3.3.3), encoded by TQ33_RS02225.

Genes: TQ33_RS10740, TQ33_RS02225, TQ33_RS02200

Subsystem: Biotin metabolism